One subsystem of Bdivergens1802A (maureencarey/paradigm), a genome-scale metabolic model of an organism or community that the file does not name: 10 reactions and 6 genes.
The model file names no subsystems; reactions are grouped by the subsystem or pathway that their identifiers have in BiGG, VMH, KEGG or MetaCyc, so a group may be only a fragment of its pathway.

reaction | equation | compartment | EC | gene rule | PMID
Nucleoside diphosphate kinase  ATPIDP | ATP + IDP -> ADP + ITP | cytoplasm | 2.7.4.6 | Bdiv_038180c-t42_1-p1 | -
DGTP:pyruvate 2-O-phosphotransferase, cytosol | DGDP + H+ + Phosphoenolpyruvate -> DGTP + Pyruvate | cytoplasm | 2.7.1.40 | Bdiv_034500-t42_1-p1 | -
Guanylate cyclase | GTP -> 3',5'-Cyclic GMP + H+ + Diphosphate | cytoplasm | 4.6.1.1, 4.6.1.2 | Bdiv_008390c-t42_1-p1 | -
Guanosine 3',5'-cyclic phosphate 5'-nucleotidohydrolase | 3',5'-Cyclic GMP + H2O -> GMP | cytoplasm | 3.1.4.17, 3.1.4.35 | Bdiv_005210c-t42_1-p1 or Bdiv_022850c-t42_1-p1 | -
GMP-5'-nucleotidase | GMP + H2O -> Guanosine + H+ + Phosphate | cytoplasm | 3.1.3.5 | Bdiv_016860c-t42_1-p1 | -
DATP:pyruvate O2-phosphotransferase Purine metabolism EC:2.7.1.40 | DADP + H+ + Phosphoenolpyruvate -> DATP + Pyruvate | cytoplasm | 2.7.1.40 | - | -
ATP:dGDP phosphotransferase, mitochondria | ATP + DGDP + H+ -> ADP + DGTP | cytoplasm | 2.7.4.6 | Bdiv_038180c-t42_1-p1 | -
ATP:GDP phosphotransferase, mitochondria | ATP + GDP + H+ -> ADP + GTP | cytoplasm | 2.7.4.6 | Bdiv_038180c-t42_1-p1 | -
(S)(+)-allantoin amidohydrolase | Allantoin + H2O + H+ -> Allantoate | cytoplasm | 3.5.2.5 | - | -
Guanine deaminase | Guanine + H2O + 2 H+ -> Ammonium + Xanthine | cytoplasm | 3.5.4.3 | - | -

Genes: Bdiv_005210c-t42_1-p1, Bdiv_022850c-t42_1-p1, Bdiv_016860c-t42_1-p1, Bdiv_038180c-t42_1-p1, Bdiv_034500-t42_1-p1, Bdiv_008390c-t42_1-p1

Subsystem: Purine metabolism